EMBL GEMs Helicobacter pullorum MIT 98 5489: Nucleotide Salvage Pathway
Organism: Helicobacter pullorum MIT 98 5489
37 reactions and 19 genes.
The model file names no subsystems; reactions are grouped by the subsystem or pathway that their identifiers have in BiGG, VMH, KEGG or MetaCyc, so a group may be only a fragment of its pathway.

1. Adenylate kinase (ADK1), EC 2.7.4.3
   AMP + ATP ⇌ 2 ADP  (cytosol)
   Genes: WP_005020650.1

2. Adenine phosphoribosyltransferase (ADPT), EC 2.4.2.8
   Adenine + 5-Phospho-alpha-D-ribose 1-diphosphate → AMP + Diphosphate  (cytosol)
   Genes: WP_005021649.1

3. Ap4A synthetase (AP4AS), EC 2.7.7
   2 ATP + H+ → P1,P4-Bis(5'-adenosyl) tetraphosphate + Diphosphate  (cytosol)
   Genes: lysS [WP_005020882_1]

4. Ap4A hydrolase (AP4AH), EC 3.6.1.41
   P1,P4-Bis(5'-adenosyl) tetraphosphate + H2O → 2 ADP + 2 H+  (cytosol)
   Genes: WP_005023328.1

5. ATP amine hydrolysis (spontaneous) (ATPHs), EC 3.5.4.18
   ATP + H+ + H2O → ITP + Ammonium  (cytosol)
   Genes: none (spontaneous)

6. Nucleoside triphosphate pyrophosphorylase (itp) (NTPP9), EC 3.6.1.8
   H2O + ITP → H+ + IMP + Diphosphate  (cytosol)
   Genes: WP_005023293.1

7. Cytidylate kinase (CMP) (CYTK1), EC 2.7.4.25
   ATP + CMP ⇌ ADP + CDP  (cytosol)

8. Nucleoside-diphosphate kinase (ATP:CDP) (NDPK3), EC 2.7.4.6
   ATP + CDP ⇌ ADP + CTP  (cytosol)
   Genes: ndk [WP_005021525_1]

9. Ribonucleoside-diphosphate reductase (CDP) (RNDR3), EC 1.17.4.1
   CDP + Reduced thioredoxin → DCDP + H2O + Oxidized thioredoxin  (cytosol)
   Genes: WP_005021126.1 and EL247_RS06430 [WP_005022784_1]

10. Nucleoside-diphosphate kinase (ATP:dCDP) (NDPK7), EC 2.7.4.6
   ATP + DCDP ⇌ ADP + DCTP  (cytosol)
   Genes: ndk [WP_005021525_1]

11. DCTP deaminase (DCTPD), EC 3.5.4.13
   DCTP + H+ + H2O → DUTP + Ammonium  (cytosol)
   Genes: dcd [WP_005021306_1]

12. DUTP diphosphatase (DUTPDP), EC 3.6.1.23
   DUTP + H2O → DUMP + H+ + Diphosphate  (cytosol)
   Genes: dut [WP_005023412_1]

13. Uridylate kinase (dUMP) (URIDK2r), EC 2.7.4.9
   ATP + DUMP ⇌ ADP + DUDP  (cytosol)
   Genes: WP_005023277.1

14. Nucleoside-diphosphate kinase (ATP:dUDP) (NDPK6), EC 2.7.4.6
   ATP + DUDP ⇌ ADP + DUTP  (cytosol)
   Genes: ndk [WP_005021525_1]

15. Deoxyadenylate kinase (DADK), EC 2.7.4.3
   ATP + DAMP ⇌ ADP + DADP  (cytosol)
   Genes: WP_005020650.1 or WP_040500156.1

16. Nucleoside-diphosphate kinase (ATP:dADP) (NDPK8), EC 2.7.4.6
   ATP + DADP ⇌ ADP + DATP  (cytosol)
   Genes: ndk [WP_005021525_1]

17. Deoxyguanylate kinase (dGMP:ATP) (DGK1), EC 2.7.4.8
   ATP + DGMP ⇌ ADP + DGDP  (cytosol)
   Genes: gmk [WP_005022655_1]

18. Nucleoside-diphosphate kinase (ATP:dGDP) (NDPK5), EC 2.7.4.6
   ATP + DGDP ⇌ ADP + DGTP  (cytosol)
   Genes: ndk [WP_005021525_1]

19. Nucleoside triphosphate tripolyhydrolase (NTPTP1), EC 3.1.5.1
   DGTP + H2O → Deoxyguanosine + Inorganic triphosphate  (cytosol)
   Genes: WP_005021910.1

20. Deoxyuridine kinase (ATP:Deoxyuridine) (DURIK1), EC 2.7.1.21
   ATP + Deoxyuridine → ADP + DUMP + H+  (cytosol)
   Genes: WP_005020500.1 or WP_005022168.1

21. GTP amine hydrolysis (spontaneous) (GTPHs)
   GTP + H+ + H2O → Ammonium + XTP  (cytosol)
   Genes: none (spontaneous)

22. Nucleoside triphosphate pyrophosphorylase (xtp) (NTPP11), EC 3.6.1.66
   H2O + XTP → H+ + Diphosphate + Xanthosine 5'-phosphate  (cytosol)
   Genes: WP_005023293.1

23. Guanine phosphoribosyltransferase (GUAPRT), EC 2.4.2.8
   Guanine + 5-Phospho-alpha-D-ribose 1-diphosphate → GMP + Diphosphate  (cytosol)
   Genes: WP_005020794.1

24. Guanylate kinase (GMP:ATP) (GK1), EC 2.7.4.8
   ATP + GMP ⇌ ADP + GDP  (cytosol)
   Genes: gmk [WP_005022655_1]

25. Hypoxanthine phosphoribosyltransferase (Hypoxanthine) (HXPRT), EC 2.4.2.8
   Hypoxanthine + 5-Phospho-alpha-D-ribose 1-diphosphate → IMP + Diphosphate  (cytosol)
   Genes: WP_005020794.1

26. Nucleoside-diphosphate kinase (ATP:GDP) (NDPK1), EC 2.7.4.6
   ATP + GDP ⇌ ADP + GTP  (cytosol)
   Genes: ndk [WP_005021525_1]

27. Nucleoside-diphosphate kinase (ATP:UDP) (NDPK2), EC 2.7.4.6
   ATP + UDP ⇌ ADP + UTP  (cytosol)
   Genes: ndk [WP_005021525_1]

28. Nicotinate-nucleotide adenylyltransferase (NNATr), EC 2.7.7.18
   ATP + H+ + Nicotinate D-ribonucleotide ⇌ Deamino-NAD+ + Diphosphate  (cytosol)
   Genes: WP_005020768.1

29. Pyruvate kinase(2) (PYK2), EC 2.7.1.40
   H+ + Phosphoenolpyruvate + UDP → Pyruvate + UTP  (cytosol)

30. Ribonucleoside-diphosphate reductase (ADP) (RNDR1), EC 1.17.4.1
   ADP + Reduced thioredoxin → DADP + H2O + Oxidized thioredoxin  (cytosol)
   Genes: WP_005021126.1 and EL247_RS06430 [WP_005022784_1]

31. Ribonucleoside-diphosphate reductase (GDP) (RNDR2), EC 1.17.4.1
   GDP + Reduced thioredoxin → DGDP + H2O + Oxidized thioredoxin  (cytosol)
   Genes: WP_005021126.1 and EL247_RS06430 [WP_005022784_1]

32. Ribonucleoside-diphosphate reductase (UDP) (RNDR4), EC 1.17.4.1
   Reduced thioredoxin + UDP → DUDP + H2O + Oxidized thioredoxin  (cytosol)
   Genes: WP_005021126.1 and EL247_RS06430 [WP_005022784_1]

33. Thymidine kinase (ATP:thymidine) (TMDK1), EC 2.7.1.21
   ATP + Thymidine → ADP + DTMP + H+  (cytosol)
   Genes: WP_005020500.1 or WP_005022168.1 or WP_005023277.1

34. DTMP kinase (DTMPK), EC 2.7.4.9
   ATP + DTMP ⇌ ADP + DTDP  (cytosol)
   Genes: WP_005023277.1

35. Nucleoside-diphosphate kinase (ATP:dTDP) (NDPK4), EC 2.7.4.6
   ATP + DTDP ⇌ ADP + DTTP  (cytosol)
   Genes: ndk [WP_005021525_1]

36. UMP kinase (UMPK), EC 2.7.4.4
   ATP + UMP ⇌ ADP + UDP  (cytosol)
   Genes: pyrH [WP_005022719_1]

37. Xanthine phosphoribosyltransferase (XPPT), EC 2.4.2.8
   5-Phospho-alpha-D-ribose 1-diphosphate + Xanthine → Diphosphate + Xanthosine 5'-phosphate  (cytosol)
   Genes: WP_005020794.1